De Novo Triacylglycerol Biosynthesis TG(20:4(8Z,11Z,14Z,17Z)/20:4(8Z,11Z,14Z,17Z)/22:5(7Z,10Z,13Z,16Z,19Z)) (SMP0092146, PW093167)

Organism: Rattus norvegicus
Category: Metabolic

Summary
A triglyceride (TG, triacylglycerol, TAG, or triacylglyceride) is an ester derived from glycerol and three fatty acids. Triglycerides are the main constituents of body fat in humans and other animals, as well as vegetable fat. They are also present in the blood to enable the bidirectional transference of adipose fat and blood glucose from the liver, and are a major component of human skin oils (Wikipedia). De novo biosynthesis of triglycerides is also known as the phosphatidic acid pathway, and it is mainly associated with the liver and adipose tissue. All membrane-localized enzymes are coloured dark green in the image. First, dihydroxyacetone phosphate (or glycerone phosphate) from glycolysis is used by the cytosolic enzyme glycerol-3-phosphate dehydrogenase [NAD(+)] to synthesize sn-glycerol 3-phosphate. Second, the mitochondrial outer membrane enzyme glycerol-3-phosphate acyltransferase esterifies an acyl-group to the sn-1 position of sn-glycerol 3-phosphate to form 1-acyl-sn-glycerol 3-phosphate (lysophosphatidic acid or LPA). The next three steps are localized to the endoplasmic reticulum membrane. The enzyme 1-acyl-sn-glycerol-3-phosphate acyltransferase converts LPA into phosphatidic acid (1,2-diacyl-sn-glycerol 3-phosphate) by esterifying an acyl-group to the sn-2 position of the glycerol backbone. Next, magnesium-dependent phosphatidate phosphatase catalyzes the conversion of phosphatidic acid into diacylglycerol. Last, the enzyme diacylglycerol O-acyltransferase synthesizes triacylglycerol from diacylglycerol and a fatty acyl-CoA.

Reactions and transport
1. NADH + Dihydroxyacetone phosphate + Hydrogen Ion => NAD + Glycerol 3-phosphate; catalysed by Glycerol-3-phosphate dehydrogenase [NAD(+)], cytoplasmic (Gpd1l)
2. Eicosatetraenoyl-CoA + Glycerol 3-phosphate => Coenzyme A + LPA(20:4(8Z,11Z,14Z,17Z)/0:0); catalysed by Glycerol-3-phosphate acyltransferase 2, mitochondrial (Gpat2)
3. Transport: LPA(20:4(8Z,11Z,14Z,17Z)/0:0) [Mitochondrial Outer Membrane] => LPA(20:4(8Z,11Z,14Z,17Z)/0:0) [Endoplasmic Reticulum Membrane]
4. LPA(20:4(8Z,11Z,14Z,17Z)/0:0) + Eicosatetraenoyl-CoA => Coenzyme A + PA(20:4(8Z,11Z,14Z,17Z)/20:4(8Z,11Z,14Z,17Z)); catalysed by 1-acylglycerol-3-phosphate O-acyltransferase 1
5. Water + PA(20:4(8Z,11Z,14Z,17Z)/20:4(8Z,11Z,14Z,17Z)) => DG(20:4(8Z,11Z,14Z,17Z)/20:4(8Z,11Z,14Z,17Z)/0:0) + Phosphate; catalysed by Lipin 2
6. Clupanodonoyl-CoA + DG(20:4(8Z,11Z,14Z,17Z)/20:4(8Z,11Z,14Z,17Z)/0:0) => Coenzyme A + TG(20:4(8Z,11Z,14Z,17Z)/20:4(8Z,11Z,14Z,17Z)/22:5(7Z,10Z,13Z,16Z,19Z)); catalysed by Diacylglycerol O-acyltransferase (Dgat1)

Linked pathways
Glycolysis via Dihydroxyacetone phosphate

Proteins
Glycerol-3-phosphate dehydrogenase [NAD(+)] (Gpd1l, D3ZAP9); Glycerol-3-phosphate acyltransferase 2, mitochondrial (Gpat2, D3ZI76); 1-acylglycerol-3-phosphate O-acyltransferase 1; Lipin 2; Diacylglycerol O-acyltransferase 1 (Dgat1, Q9ERM3)

Metabolites
Clupanodonoyl-CoA; Coenzyme A; DG(20:4(8Z,11Z,14Z,17Z)/20:4(8Z,11Z,14Z,17Z)/0:0); Dihydroxyacetone phosphate; Eicosatetraenoyl-CoA; Glycerol 3-phosphate; Hydrogen Ion; LPA(20:4(8Z,11Z,14Z,17Z)/0:0); NAD; NADH; PA(20:4(8Z,11Z,14Z,17Z)/20:4(8Z,11Z,14Z,17Z)); Phosphate; TG(20:4(8Z,11Z,14Z,17Z)/20:4(8Z,11Z,14Z,17Z)/22:5(7Z,10Z,13Z,16Z,19Z)); Water